Propanoate metabolism - Streptomyces sp. HU2014
KEGG pathway sthu00640
Organism: Streptomyces sp. HU2014 (Prokaryotes > Bacteria > Actinomycetota > Streptomyces)
Derived from the reference map by orthology, which does not show that the pathway is active here.
Only part of this genome's gene assignments is listed here.
Class: Metabolism > Carbohydrate metabolism

[Reactions]
  Propanoyl-CoA <=> Propenoyl-CoA. Propanoyl-CoA + Oxygen <=> Propenoyl-CoA + Hydrogen peroxide (R12356, EC 1.3.3.6). Catalysed by acyl-CoA oxidase: M1P56_26970.
  Propenoyl-CoA <=> 3-Hydroxypropionyl-CoA. 3-Hydroxypropionyl-CoA <=> Propenoyl-CoA + H2O (R03045, EC 4.2.1.17). Catalysed by enoyl-CoA hydratase: M1P56_27255.
  (R)-Methylmalonyl-CoA <=> Succinyl-CoA (R00833, EC 5.4.99.2). Catalysed by methylmalonyl-CoA mutase: mutA (M1P56_10840), scpA (M1P56_10845).
  (Z)-But-2-ene-1,2,3-tricarboxylate <=> (2S,3R)-3-Hydroxybutane-1,2,3-tricarboxylate. (2S,3R)-3-Hydroxybutane-1,2,3-tricarboxylate <=> (Z)-But-2-ene-1,2,3-tricarboxylate + H2O (R04425, EC 4.2.1.99). Catalysed by aconitate hydratase A / 2-methylisocitrate dehydratase: acnA (M1P56_24550).
  (2S,3R)-3-Hydroxybutane-1,2,3-tricarboxylate <=> Succinate. (2S,3R)-3-Hydroxybutane-1,2,3-tricarboxylate <=> Pyruvate + Succinate (R00409, EC 4.1.3.30). Catalysed by isocitrate/methylisocitrate lyase: aceA (M1P56_13820).
  Propanoyl phosphate <=> Propanoyl-CoA. Propanoyl-CoA + Orthophosphate <=> Propanoyl phosphate + CoA (R00921, EC 2.3.1.8). Catalysed by phosphate acetyltransferase: pta (M1P56_27470).
  Thiamin diphosphate + 2-Oxobutanoate => 2-(alpha-Hydroxypropyl)thiamine diphosphate. 2-Oxobutanoate + Thiamin diphosphate <=> 2-(alpha-Hydroxypropyl)thiamine diphosphate + CO2 (R10996, EC 1.2.4.4). Catalysed by 2-oxoisovalerate dehydrogenase E1 component subunit alpha: pdhA (M1P56_34250), pdhA (M1P56_34320).
  2-(alpha-Hydroxypropyl)thiamine diphosphate + Enzyme N6-(lipoyl)lysine <=> Enzyme N6-(S-propyldihydrolipoyl)lysine + Thiamin diphosphate (R10997, EC 1.2.4.4). Catalysed by 2-oxoisovalerate dehydrogenase E1 component subunit alpha: pdhA.
  Enzyme N6-(dihydrolipoyl)lysine => Enzyme N6-(lipoyl)lysine. Enzyme N6-(dihydrolipoyl)lysine + NAD+ <=> Enzyme N6-(lipoyl)lysine + NADH + H+ (R07618, EC 1.8.1.4). Catalysed by dihydrolipoyl dehydrogenase: lpdA (M1P56_06295), lpdA (M1P56_24225).
  beta-Alanine <=> 3-Oxopropanoate. beta-Alanine + 2-Oxoglutarate <=> 3-Oxopropanoate + L-Glutamate (R00908, EC 2.6.1.19). Catalysed by 4-aminobutyrate aminotransferase / (S)-3-amino-2-methylpropionate transaminase / 5-aminovalerate transaminase: gabT (M1P56_26290).
  Succinate <=> Succinyl-CoA. ATP + Succinate + CoA <=> ADP + Orthophosphate + Succinyl-CoA (R00405, EC 6.2.1.5). Catalysed by succinyl-CoA synthetase alpha subunit: sucD (M1P56_30280); succinyl-CoA synthetase beta subunit: sucC (M1P56_30285).
